Transport, Inner Membrane in an organism or community that the file does not name
Subsystem of NP_bin_48_pep (JianfengLiu1/Biohydrogen_GEMs_iMeta), a genome-scale metabolic model of an organism or community that the file does not name. It holds 19 reactions and 15 genes.
The model file names no subsystems; reactions are grouped by the subsystem or pathway that their identifiers have in BiGG, VMH, KEGG or MetaCyc, so a group may be only a fragment of its pathway.

1. Autoinducer-2 ABC transporter (AI2abcpp)
   ATP [cytosol] + H2O [cytosol] + (2R,4S)-2-methyl-2,3,3,4-tetrahydroxytetrahydrofuran [periplasm] -> ADP [cytosol] + H+ [cytosol] + (2R,4S)-2-methyl-2,3,3,4-tetrahydroxytetrahydrofuran [cytosol] + Phosphate [cytosol]

2. Cellobiose transport via PEPPyr PTS (CELBpts)
   Cellobiose [extracellular space] + Phosphoenolpyruvate [cytosol] -> 6-Phospho-beta-D-glucosyl-(1,4)-D-glucose [cytosol] + Pyruvate [cytosol]
   Genes: NP_bin_48_GM000734

3. CO2 transporter via diffusion (periplasm) (CO2tpp)
   CO2 [periplasm] <-> CO2 [cytosol]
   Genes: none (spontaneous)

4. D-alanine transport via ABC peptide transporter (DALAabcpp)
   D-Alanine [periplasm] + ATP [cytosol] + H2O [cytosol] -> ADP [cytosol] + D-Alanine [cytosol] + H+ [cytosol] + Phosphate [cytosol]
   Genes: NP_bin_48_GM000639

5. M-diaminopimelic acid ABC transport (periplasm) (DAPabcpp)
   Meso-2,6-Diaminoheptanedioate [periplasm] + ATP [cytosol] + H2O [cytosol] -> Meso-2,6-Diaminoheptanedioate [cytosol] + ADP [cytosol] + H+ [cytosol] + Phosphate [cytosol]

6. FAD transporter, periplasm (FADt)
   FAD [cytosol] -> FAD [periplasm]

7. Formaldehyde transport via diffusion (periplasm) (FALDtpp)
   Formaldehyde [periplasm] <-> Formaldehyde [cytosol]
   Genes: none (spontaneous)

8. Sn-glycerol-3-phosphoglycerol transport via ABC system (periplasm) (G3PGabcpp)
   ATP [cytosol] + Glycerophosphoglycerol [periplasm] + H2O [cytosol] -> ADP [cytosol] + Glycerophosphoglycerol [cytosol] + H+ [cytosol] + Phosphate [cytosol]
   Genes: NP_bin_48_GM000125 or NP_bin_48_GM000446

9. D-galactose transport via ABC system (periplasm) (GALabcpp), EC 3.6.3.17
   ATP [cytosol] + D-Galactose [periplasm] + H2O [cytosol] -> ADP [cytosol] + D-Galactose [cytosol] + H+ [cytosol] + Phosphate [cytosol]
   Genes: (NP_bin_48_GM000735 and NP_bin_48_GM000737) or (NP_bin_48_GM000735 and NP_bin_48_GM000736 and NP_bin_48_GM000737)

10. D-glucose transport via ABC system (periplasm) (GLCabcpp), EC 3.6.3.17
   ATP [cytosol] + D-Glucose [periplasm] + H2O [cytosol] -> ADP [cytosol] + D-Glucose [cytosol] + H+ [cytosol] + Phosphate [cytosol]
   Genes: NP_bin_48_GM000586 or (NP_bin_48_GM000735 and NP_bin_48_GM000737) or (NP_bin_48_GM000735 and NP_bin_48_GM000736 and NP_bin_48_GM000737)

11. D-glucose transport via PEP:Pyr PTS (periplasm) (GLCptspp)
   D-Glucose [periplasm] + Phosphoenolpyruvate [cytosol] -> D-Glucose 6-phosphate [cytosol] + Pyruvate [cytosol]
   Genes: NP_bin_48_GM000697 or NP_bin_48_GM001063

12. H2O transport via diffusion (periplasm) (H2Otpp)
   H2O [periplasm] <-> H2O [cytosol]
   Genes: none (spontaneous)

13. Hydrogen transport diffusion (periplasm) (H2tpp)
   Hydrogen [periplasm] <-> Hydrogen [cytosol]
   Genes: none (spontaneous)

14. Indole transport via proton symport, reversible (periplasm) (INDOLEt2rpp)
   H+ [periplasm] + Indole [periplasm] -> H+ [cytosol] + Indole [cytosol]

15. L-leucine transport via ABC system (periplasm) (LEUabcpp)
   ATP [cytosol] + H2O [cytosol] + L-Leucine [periplasm] -> ADP [cytosol] + H+ [cytosol] + L-Leucine [cytosol] + Phosphate [cytosol]
   Genes: NP_bin_48_GM000639 or NP_bin_48_GM000641 or (NP_bin_48_GM000638 and NP_bin_48_GM000639) or (NP_bin_48_GM000638 and NP_bin_48_GM000639 and NP_bin_48_GM000640)

16. Putrescine transport via ABC system (periplasm) (PTRCabcpp), EC 3.6.3.31
   ATP [cytosol] + H2O [cytosol] + Putrescine [periplasm] -> ADP [cytosol] + H+ [cytosol] + Phosphate [cytosol] + Putrescine [cytosol]
   Genes: NP_bin_48_GM000125 or NP_bin_48_GM000835

17. L-threonine transport via ABC system (periplasm) (THRabcpp)
   ATP [cytosol] + H2O [cytosol] + L-Threonine [periplasm] -> ADP [cytosol] + H+ [cytosol] + Phosphate [cytosol] + L-Threonine [cytosol]
   Genes: NP_bin_48_GM000639 or (NP_bin_48_GM000638 and NP_bin_48_GM000639) or (NP_bin_48_GM000638 and NP_bin_48_GM000639 and NP_bin_48_GM000640)

18. Melibiose transport in via symport (periplasm) (MELIBt2pp)
   H+ [periplasm] + Melibiose [periplasm] -> H+ [cytosol] + Melibiose [cytosol]
   Genes: NP_bin_48_GM000098

19. Melibiose transport in via antiport (periplasm) (MELIBt3ipp)
   H+ [periplasm] + Melibiose [cytosol] -> H+ [cytosol] + Melibiose [periplasm]